Other types of O-glycan biosynthesis - Streptomyces sp. Mg1
KEGG pathway strm00514
Organism: Streptomyces sp. Mg1 (Prokaryotes > Bacteria > Actinomycetota > Streptomyces)
Genes are placed on KEGG's reference pathway by orthology. The organism may not use every step.
Class: Metabolism > Glycan biosynthesis and metabolism

O-linked glycosylation is the attachment of monosaccharides to the hydroxyl groups of amino acids, mostly serine and threonine, and is found in eukaryotes, archaea and bacteria. O-glycans exhibit diverse types of modifications where the innermost monosaccharide is N-acetylgalactosamine (map00512), mannose in mammals (map00515), and others (this map) including N-acetylglucosamine, fucose, glucose, galactose, mannose in yeast and arabinose in plants.

[Reactions]
- Dolichyl phosphate D-mannose + [Protein]-L-serine <=> Dolichyl phosphate + G13027 (R07620, EC 2.4.1.109). Catalysed by dolichyl-phosphate-mannose-protein mannosyltransferase: M444_14805.
